One subsystem of blankName (saracardoso/Metabolic_Models), a genome-scale metabolic model of Homo sapiens: 32 reactions and 48 genes.

- isocitrate + NADP+ => AKG + CO2 + NADPH in the peroxisome. MAR00712 (EC 1.1.1.42), encoded by IDH1 or IDH2. PMID 15173171, 10521434. KEGG R00267; MetaNetX MNXR115983. Closed in the default model.
- 2 ferricytochrome B5 + NADH => 2 ferrocytochrome B5 + H+ + NAD+ in the cytosol. MAR03992 (EC 1.6.2.2), encoded by CYB5R4 or CYB5R3 or CYB5R1 or CYB5R2 or CYB5R5. PMID 2500149, 6841358, 7294831, 8143727. KEGG R00100; MetaNetX MNXR106388. Closed in the default model.
- 3-hydroxyanthranilate + O2 => 2-amino-3-carboxymuconate semialdehyde + H+ in the cytosol. MAR04228 (EC 1.13.11.6), encoded by HAAO. PMID 12007609. KEGG R02665; MetaNetX MNXR94889.
- H2O + NAD+ => AMP + 2 H+ + nicotinamide D-ribonucleotide in the cytosol. MAR04263 (EC 3.6.1.22), encoded by NUDT12. Closed in the default model.
- H2O + nicotinamide D-ribonucleotide => H+ + NH3 + nicotinate ribonucleotide in the cytosol. MAR04259 (EC 3.5.1.42), no gene assigned. PMID 7021549. KEGG R02322; MetaNetX MNXR101969. Closed in the default model.
- H2O + nicotinate ribonucleotide => nicotinate D-ribonucleoside + Pi in the cytosol. MAR04252 (EC 3.1.3.5), encoded by ACP3 or NT5C2 or NT5C1A or NT5C3A or NT5C or NT5E or NT5C3B or RBAK or NT5C1B or NT5M or NT5C1B-RDH14. PMID 11690631, 17405878, 6284244, 7999131. KEGG R03346; MetaNetX MNXR102027.
- ATP + nicotinate D-ribonucleoside => ADP + H+ + nicotinate ribonucleotide in the cytosol. MAR04253, encoded by NMRK2 or NMRK1. KEGG R03347; MetaNetX MNXR101960.
- H+ + nicotinate + PRPP <=> nicotinate ribonucleotide + PPi in the cytosol. MAR04254 (EC 2.4.2.11), encoded by NAPRT. PMID 17604275. KEGG R01724; MetaNetX MNXR101909, MNXR101910.
- ATP + H+ + nicotinate ribonucleotide <=> deamido-NAD + PPi in the cytosol. MAR04257 (EC 2.7.7.1, 2.7.7.18), encoded by NMNAT2 or NMNAT3 or NMNAT1. KEGG R03005; MetaNetX MNXR101978.
- deamido-NAD + H2O => AMP + 2 H+ + nicotinate ribonucleotide in the cytosol. MAR04255 (EC 3.6.1.22, 3.6.1.9), encoded by NUDT12 or ENPP3 or ENPP1. PMID 11579996, 11946484. KEGG R03004; MetaNetX MNXR97624. Closed in the default model.
- ATP + deamido-NAD + glutamine + H2O => AMP + glutamate + H+ + NAD+ + PPi in the cytosol. MAR04260 (EC 6.3.5.1), encoded by NADSYN1. PMID 11947665, 12547821, 2107886. Rhea 24385, 24384; KEGG R00257; MetaNetX MNXR97678.
- ATP + deamido-NAD + NH3 => AMP + NAD+ + PPi in the cytosol. MAR04261 (EC 6.3.5.1), encoded by NADSYN1. KEGG R00189; MetaNetX MNXR101897.
- nicotinate D-ribonucleoside + Pi => H+ + nicotinate + ribose-1-phosphate in the cytosol. MAR04662 (EC 2.4.2.1), encoded by PNP. PMID 2301, 37803. KEGG R02295; MetaNetX MNXR102011. Closed in the default model.
- H+ + nicotinamide + ribose-1-phosphate <=> nicotinamide ribonucleoside + Pi in the cytosol. MAR08791 (EC 2.4.2.1), encoded by PNP. MetaNetX MNXR103048.
- ATP + nicotinamide ribonucleoside => ADP + H+ + nicotinamide D-ribonucleotide in the cytosol. MAR04265 (EC 2.7.1.22), encoded by NMRK2 or NMRK1.
- nicotinamide D-ribonucleotide + PPi => H+ + nicotinamide + PRPP in the cytosol. MAR04262 (EC 2.4.2.12), encoded by NAMPT. PMID 12555668, 1443581, 14612543, 4344987, 6176238. Rhea 16152, 16149; KEGG R01271; MetaNetX MNXR101911. Closed in the default model.
- nicotinamide + SAM => 1-methylnicotinamide + SAH in the cytosol. MAR07676 (EC 2.1.1.1), encoded by NNMT. Rhea 23885, 23884; KEGG R01269; MetaNetX MNXR101981.
- 2 H+ + PRPP + quinolinate => CO2 + nicotinate ribonucleotide + PPi in the cytosol. MAR04251 (EC 2.4.2.19), encoded by QPRT. PMID 17868694. Rhea 12735, 12733; KEGG R03348; MetaNetX MNXR101980. Closed in the default model.
- H2O + nicotinamide D-ribonucleotide => nicotinamide ribonucleoside + Pi in the cytosol. MAR04264 (EC 3.1.3.5), encoded by ACP3 or NT5C2 or NT5C1A or NT5C3A or NT5C or NT5E or NT5C3B or NT5C1B or NT5M or NT5C1B-RDH14. Closed in the default model.
- ATP + H+ + nicotinamide D-ribonucleotide => NAD+ + PPi in the cytosol. Nicotinamide-Nucleotide Adenylyltransferase (EC 2.7.4.6), encoded by NMNAT2 or NMNAT3. MetaNetX MNXR95841.
- ATP + H+ + nicotinamide D-ribonucleotide => NAD+ + PPi in the mitochondria. MAR04267 (EC 2.7.7.1), encoded by NMNAT2 or NMNAT3 or NMNAT1. Closed in the default model.
- ATP + NAD+ => ADP + H+ + NADP+ in the cytosol. MAR04269 (EC 2.7.1.23), encoded by NADK or NADK2. PMID 11594753. Rhea 18630, 18629; KEGG R00104; MetaNetX MNXR101882.
- H2O + NADP+ => NAD+ + Pi in the cytosol. MAR04270 (EC 3.1.3.2), encoded by ACP3 or ACP5 or ACP4 or ACP1 or PXYLP1 or ACP6 or ACP7. Rhea 28051, 28050; KEGG R00118. Closed in the default model.
- ATP + H+ + nicotinate ribonucleotide => deamido-NAD + PPi in the nucleus. MAR04276 (EC 2.7.7.1), encoded by NMNAT1. KEGG R03005; MetaNetX MNXR101978. Closed in the default model.
- ATP + deamido-NAD + NH3 => AMP + NAD+ + PPi in the nucleus. MAR04278 (EC 6.3.5.1), encoded by NADSYN1. KEGG R00189; MetaNetX MNXR101897.
- H2O + NAD+ => ADP-ribose + H+ + nicotinamide in the extracellular. MAR07142 (EC 3.2.2.5), encoded by CD38 or BST1. KEGG R00102; MetaNetX MNXR101888. Closed in the default model.
- H2O + NAD+ => ADP-ribose + H+ + nicotinamide in the cytosol. MAR07143 (EC 3.2.2.5), encoded by CD38 or BST1. KEGG R00102; MetaNetX MNXR101888. Closed in the default model.
- [protein]-L-arginine + NAD+ => [protein]-omega-N-(ADP-D-ribosyl)-L-arginine + H+ + nicotinamide in the cytosol. MAR07623 (EC 2.4.2.31), encoded by SIRT6 or ART4 or ART1 or ART3 or ART5. KEGG R00555; MetaNetX MNXR106580. Closed in the default model.
- [protein]-L-arginine + H2O + NAD+ => [protein] + H+ + N(omega)-(ADP-D-ribosyl)-L-arginine + nicotinamide in the cytosol. MAR07625 (EC 2.4.2.31), encoded by SIRT6 or ART4 or ART1 or ART3 or ART5. KEGG R00555; MetaNetX MNXR106580. Closed in the default model.
- H2O + NADP+ => ADP-ribose-2-phosphate + H+ + nicotinamide in the cytosol. MAR07627 (EC 3.2.2.5), encoded by CD38 or BST1. KEGG R00119; MetaNetX MNXR106397. Closed in the default model.
- H2O + NADP+ => ADP-ribose-2-phosphate + H+ + nicotinamide in the extracellular. MAR08788 (EC 3.2.2.5), encoded by CD38 or BST1. KEGG R00119; MetaNetX MNXR101895.
- ATP + H+ + nicotinamide D-ribonucleotide => NAD+ + PPi in the nucleus. MAR08790 (EC 2.7.7.1), encoded by NMNAT1. MetaNetX MNXR95841. Closed in the default model.

Genes: IDH1, IDH2, CYB5R4, CYB5R3, CYB5R1, CYB5R2, CYB5R5, HAAO, QPRT, ACP3, NT5C2, NT5C1A, NT5C3A, NT5C, NT5E, NT5C3B, RBAK, NT5C1B, NT5M, NT5C1B-RDH14, NMRK2, NMRK1, NAPRT, NUDT12, ENPP3, ENPP1, NMNAT2, NMNAT3, NMNAT1, NADSYN1, NAMPT, NADK, NADK2, ACP5, ACP4, ACP1, PXYLP1, ACP6, ACP7, PNP, CD38, BST1, SIRT6, ART4, ART1, ART3, ART5, NNMT

Subsystem: Nicotinate and nicotinamide metabolism